Path2Models BMID000000141728: Amino sugar and nucleotide sugar metabolism
Organism: Methanosphaerula palustris (strain ATCC BAA-1556 / DSM 19958 / E1-9c)
24 reactions and 33 genes.
The model assigns no subsystems; reactions are grouped by the KEGG pathway of their KEGG reaction, so a group may be only a fragment of its pathway. Arrows are two-way because the pipeline did not curate directions.

- H(+) + GDP-4-dehydro-6-deoxy-alpha-D-mannose(2-) + NADPH ⇌ GDP-beta-L-fucose(2-) + NADP(+) in the intracellular. GDP-L-fucose:NADP+ 4-oxidoreductase (3,5-epimerizing) (EC 1.1.1.271), encoded by MPAL_RS10630 [Mpal_2127]. KEGG R05692.
- H(+) + CDP-4-dehydro-6-deoxy-D-glucose(2-) + NADPH ⇌ CDP-4-dehydro-3,6-dideoxy-D-glucose(2-) + H2O + NADP(+) in the intracellular. CDP-4-dehydro-3,6-dideoxy-D-glucose:NADP+ 3-oxydoreductase (EC 1.17.1.1), encoded by rfbH [Mpal_2188]. KEGG R03392.
- H(+) + NADH(2-) + CDP-4-dehydro-6-deoxy-D-glucose(2-) ⇌ CDP-4-dehydro-3,6-dideoxy-D-glucose(2-) + H2O + NAD(+) in the intracellular. CDP-4-dehydro-3,6-dideoxy-D-glucose:NAD+ 3-oxydoreductase (EC 1.17.1.1), encoded by rfbH [Mpal_2188]. KEGG R03391.
- H2O + 2 NAD(+) + UDP-N-acetyl-alpha-D-mannosamine ⇌ 3 H(+) + 2 NADH(2-) + UDP-N-acetyl-alpha-D-mannosaminouronate in the intracellular. UDP-N-acetyl-D-mannosamine:NAD+ 1-oxidoreductase (EC 1.1.1.336), encoded by MPAL_RS04185 [Mpal_0823]. KEGG R03317.
- H2O + 2 NAD(+) + UDP-N-acetyl-alpha-D-galactosamine ⇌ 2 H(+) + H(+) + 2 NADH(2-) + UDP-N-2-acetamido-2-deoxy-alpha-D-glucuronate in the intracellular. R06894 (EC 1.1.1.-), encoded by MPAL_RS04640 [Mpal_0929] or MPAL_RS10650 [Mpal_2131]. KEGG R06894.
- H2O + GDP-4-dehydro-6-deoxy-alpha-D-mannose(2-) ⇌ GDP-alpha-D-mannose in the intracellular. GDP-mannose 4,6-hydro-lyase (GDP-4-dehydro-6-deoxy-D-mannose-forming) (EC 4.2.1.47), encoded by gmd [Mpal_2129] or MPAL_RS10915 [Mpal_2184] or MetaCyc_GI2F_2184_MONOMER. KEGG R00888.
- H(+) + GTP + alpha-D-mannose 1-phosphate(2-) ⇌ diphosphate(3-) + GDP-alpha-D-mannose in the intracellular. GTP:alpha-D-mannose-1-phosphate guanylyltransferase (EC 2.7.7.13), encoded by MPAL_RS00610 [Mpal_0118] or MPAL_RS10845 [Mpal_2168] or MetaCyc_GI2F_119_MONOMER. KEGG R00885.
- H(+) + GDP-alpha-D-mannose + phosphate ⇌ H(+) + GDP(2-) + alpha-D-mannose 1-phosphate(2-) in the intracellular. GDP:D-mannose-1-phosphate guanylyltransferase (EC 2.7.7.22), encoded by MPAL_RS00610 [Mpal_0118] or MPAL_RS10845 [Mpal_2168] or MetaCyc_GI2F_119_MONOMER. KEGG R00883.
- alpha-D-mannose 1-phosphate(2-) ⇌ D-mannopyranose 6-phosphate(2-) in the intracellular. D-mannose 6-phosphate 1,6-phosphomutase (EC 5.4.2.8), encoded by glmM [Mpal_0486] or MPAL_RS07135 [Mpal_1432] or MetaCyc_GI2F_1471_MONOMER. KEGG R01818.
- beta-D-fructofuranose 6-phosphate(2-) ⇌ D-mannopyranose 6-phosphate(2-) in the intracellular. D-mannose-6-phosphate aldose-ketose-isomerase (EC 5.3.1.8), encoded by MPAL_RS00610 [Mpal_0118] or MetaCyc_GI2F_119_MONOMER. KEGG R00772, R01819.
- H(+) + diphosphate(3-) + CDP-D-glucose(2-) ⇌ H(+) + CTP(3-) + alpha-D-glucose 1-phosphate(2-) in the intracellular. CTP:alpha-D-glucose-1-phosphate cytidylyltransferase (EC 2.7.7.33), encoded by rfbF [Mpal_2192] or MetaCyc_GI2F_2249_MONOMER. KEGG R00956.
- alpha-D-glucose 6-phosphate(2-) ⇌ alpha-D-glucose 1-phosphate(2-) in the intracellular. alpha-D-Glucose 1-phosphate 1,6-phosphomutase (EC 5.4.2.10, 5.4.2.2, 5.4.2.5, 5.4.2.6, 5.4.2.8), encoded by glmM [Mpal_0486] or MetaCyc_GI2F_320_MONOMER. KEGG R00959.
- H(+) + diphosphate(3-) + UDP-N-acetyl-alpha-D-glucosamine(2-) ⇌ H(+) + UTP (3-) + N-acetyl-alpha-D-glucosamine 1-phosphate(2-) in the intracellular. UTP:N-acetyl-alpha-D-glucosamine-1-phosphate uridylyltransferase (EC 2.7.7.23), encoded by glmU [Mpal_0314] or MetaCyc_GI2F_319_MONOMER. KEGG R00416.
- H(+) + CoA + N-acetyl-alpha-D-glucosamine 1-phosphate(2-) ⇌ acetyl-CoA(4-) + alpha-D-glucosamine 1-phosphate(1-) in the intracellular. Acetyl-CoA:D-glucosamine-1-phosphate N-acetyltransferase (EC 2.3.1.157), encoded by glmU [Mpal_0314] or MetaCyc_GI2F_319_MONOMER. KEGG R05332.
- alpha-D-glucosamine 1-phosphate(1-) ⇌ 2-ammonio-2-deoxy-D-glucopyranose 6-phosphate(1-) in the intracellular. D-Glucosamine 1-phosphate 1,6-phosphomutase (EC 5.4.2.10, 5.4.2.2), encoded by MPAL_RS01610 [Mpal_0315] or MetaCyc_GI2F_497_MONOMER. KEGG R02060.
- L-glutamine zwitterion + beta-D-fructofuranose 6-phosphate(2-) ⇌ 2-ammonio-2-deoxy-D-glucopyranose 6-phosphate(1-) + L-glutamate in the intracellular. L-glutamine:D-fructose-6-phosphate isomerase (deaminating) (EC 2.6.1.16), encoded by glmS [Mpal_0312] or MetaCyc_GI2F_317_MONOMER. KEGG R00768.
- H2O + 2-ammonio-2-deoxy-D-glucopyranose 6-phosphate(1-) ⇌ NH4(+) + beta-D-fructofuranose 6-phosphate(2-) in the intracellular. D-glucosamine-6-phosphate aminohydrolase (ketol isomerizing) (EC 3.5.99.6), encoded by glmS [Mpal_0312]. KEGG R00765.
- beta-D-fructofuranose 6-phosphate(2-) ⇌ alpha-D-glucose 6-phosphate(2-) in the intracellular. alpha-D-Glucose 6-phosphate ketol-isomerase (EC 5.3.1.9), encoded by MPAL_RS05995 [Mpal_1198] or MetaCyc_GI2F_1235_MONOMER. KEGG R02740.
- H(+) + alpha-D-glucose 6-phosphate(2-) + ADP ⇌ ATP + alpha-D-glucose in the intracellular. ATP:alpha-D-glucose 6-phosphotransferase (EC 2.7.1.1, 2.7.1.2), encoded by MPAL_RS07230 [Mpal_1453]. KEGG R01786.
- an oligophosphate + alpha-D-glucose ⇌ an oligophosphate + alpha-D-glucose 6-phosphate(2-) in the intracellular. Polyphosphate:D-glucose 6-phosphotransferase (EC 2.7.1.63), encoded by MPAL_RS07230 [Mpal_1453]. KEGG R02189.
- UDP-D-glucose(2-) ⇌ UDP-alpha-D-galactose in the intracellular. UDP-glucose 4-epimerase (EC 5.1.3.2), encoded by MPAL_RS10070 [Mpal_2018] or MPAL_RS10655 [Mpal_2132]. KEGG R00291.
- H2O + UDP-N-acetyl-alpha-D-glucosamine(2-) ⇌ H(+) + UDP + N-acetyl-alpha-D-mannosamine in the intracellular. UDP-N-acetyl-D-glucosamine 2-epimerase (EC 3.2.1.-, 3.2.1.183, 5.1.3.14), encoded by wecB [Mpal_0345] or wecB [Mpal_0611]. KEGG R00414.
- UDP-N-acetyl-alpha-D-glucosamine(2-) ⇌ UDP-N-acetyl-alpha-D-mannosamine in the intracellular. UDP-N-acetyl-D-glucosamine 2-epimerase (EC 5.1.3.14), encoded by wecB [Mpal_0345] or wecB [Mpal_0611] or MetaCyc_GI2F_354_MONOMER or MetaCyc_GI2F_626_MONOMER. KEGG R00420.
- CDP-4-dehydro-6-deoxy-D-glucose(2-) + H2O ⇌ CDP-D-glucose(2-) in the intracellular. CDPglucose 4,6-hydro-lyase (EC 4.2.1.45), encoded by rfbG [Mpal_2191] or MetaCyc_GI2F_2248_MONOMER. KEGG R02426.